One subsystem of AGORA2 Salmonella enterica subsp enterica serovar Newport str Shandong 3, a genome-scale metabolic model of Salmonella enterica subsp enterica serovar Newport str Shandong 3, version 2.01: 6 reactions and 4 genes.

1. UDP-apiose:apigenin 7-O-beta-D-glucoside 2-O-beta-D-apiofuranosyltransferase
   Apigenin 7-O-beta-D-glucoside + UDP-apiose ⇌ Apigenin 7-O-[beta-D-apiosyl-(1->2)-beta-D-glucoside] + H+ + UDP  (cytosol)
   Genes: G207_RS40260

2. arabinotriose arabinosidase, periplasmatic
   Arabinotriose + 2 H2O → 3 L-arabinose  (periplasm)

3. ATP:L-arabinose 1-phosphotransferase
   L-arabinose + ATP ⇌ ADP + beta-L-Arabinose 1-phosphate  (cytosol)
   Genes: G207_RS43175 or WP_000143970.1

4. a-galactosidase (melibiose), EC 3.2.1.22
   H2O + Melibiose → D-Galactose + D-glucose  (cytosol)
   Genes: G207_RS34350

5. a-galactosidase (stachyose), EC 3.2.1.22
   H2O + Stachyose ⇌ D-Galactose + Raffinose  (cytosol)
   Genes: G207_RS34350

6. Raffinose galactohydrolase, EC 3.2.1.22
   H2O + Raffinose → D-Galactose + Sucrose  (cytosol)
   Genes: G207_RS34350

Genes: G207_RS40260, G207_RS43175, WP_000143970.1, G207_RS34350

Subsystem: Plant polysaccharide degradation